A KEGG organism pathway
Organism: Legionella pneumophila subsp. pneumophila HL06041035 (serogroup 1) (Prokaryotes > Bacteria > other Gammaproteobacteria > Legionella)
The steps and any description are KEGG's general ones. This genome's genes are matched to them by orthology.

Reaction sequence 1 (genes listed for only part of it)
(1) Acetyl-CoA + Oxaloacetate <=> Citrate. Citrate + CoA <=> Acetyl-CoA + H2O + Oxaloacetate (R00351, EC 2.3.3.1, 2.3.3.5). Catalysed by citrate synthase: gltA (LPV_1532); 2-methylcitrate synthase: prpC (LPV_1662).
(2) Citrate <=> cis-Aconitate. Citrate <=> cis-Aconitate + H2O (R01325, EC 4.2.1.3). Catalysed by aconitate hydratase: acnA (LPV_1954).
(3) cis-Aconitate <=> Isocitrate. Isocitrate <=> cis-Aconitate + H2O (R01900, EC 4.2.1.3). Catalysed by aconitate hydratase: acnA.
(4) Isocitrate => Glyoxylate. Reaction R00479. No gene is listed for this step.
(5) Acetyl-CoA + Glyoxylate => (S)-Malate. Reaction R00472 or R00473 then R10612. No gene is listed for this step.
(6) (S)-Malate <=> Oxaloacetate. (S)-Malate + NAD+ <=> Oxaloacetate + NADH + H+ (R00342, EC 1.1.1.37). Catalysed by malate dehydrogenase: mdh (LPV_2625).

Further reactions
- Acetyl-CoA => Acetoacetyl-CoA. 2 Acetyl-CoA <=> CoA + Acetoacetyl-CoA (R00238, EC 2.3.1.9). Catalysed by acetyl-CoA C-acetyltransferase: yfcY (LPV_1735), atoB (LPV_2097).
- Acetoacetyl-CoA => (R)-3-Hydroxybutanoyl-CoA. (R)-3-Hydroxybutanoyl-CoA + NADP+ <=> Acetoacetyl-CoA + NADPH + H+ (R01977, EC 1.1.1.36). Catalysed by acetoacetyl-CoA reductase: fabG (LPV_0667), fabG (LPV_0668), fabG (LPV_1206), fabG (LPV_1747).
- Propanoyl-CoA => (S)-Methylmalonyl-CoA. ATP + Propanoyl-CoA + HCO3- <=> ADP + Orthophosphate + (S)-Methylmalonyl-CoA (R01859, EC 6.4.1.3). Catalysed by propionyl-CoA carboxylase beta subunit: LPV_2488.
- 2-Phosphoglycolate => Glycolate. 2-Phosphoglycolate + H2O <=> Glycolate + Orthophosphate (R01334, EC 3.1.3.18). Catalysed by phosphoglycolate phosphatase: LPV_2561.
- Glycine => L-Serine. 5,10-Methylenetetrahydrofolate + Glycine + H2O <=> Tetrahydrofolate + L-Serine (R00945, EC 2.1.2.1). Catalysed by glycine hydroxymethyltransferase: glyA (LPV_0849).
- Glycine => Ammonia. Glycine + Tetrahydrofolate + NAD+ <=> 5,10-Methylenetetrahydrofolate + Ammonia + CO2 + NADH + H+ (R01221, EC 1.4.1.27). Catalysed by glycine cleavage system P protein (glycine dehydrogenase) subunit 1: gcvP (LPV_0131); glycine cleavage system P protein (glycine dehydrogenase) subunit 2: gcvP (LPV_0129); dihydrolipoyl dehydrogenase: lpd (LPV_1634); glycine cleavage system T protein (aminomethyltransferase): gcvT (LPV_0133); glycine cleavage system H protein: gcvH (LPV_0132).
- Formate <=> CO2. Formate + NAD+ <=> H+ + CO2 + NADH (R00519, EC 1.17.1.9). Catalysed by formate dehydrogenase: LPV_0376.
- L-Glutamate => L-Glutamine. ATP + L-Glutamate + Ammonia <=> ADP + Orthophosphate + L-Glutamine (R00253, EC 6.3.1.2). Catalysed by glutamine synthetase: glnA (LPV_1477), LPV_2524.
- Acetate => Acetyl-CoA. ATP + Acetate + CoA <=> AMP + Diphosphate + Acetyl-CoA (R00235, EC 6.2.1.1). Catalysed by acetyl-CoA synthetase: acsB (LPV_0143).
- 4-Hydroxy-2-oxoglutarate <=> Pyruvate + Glyoxylate (R00470, EC 4.1.3.42). Catalysed by 2-dehydro-3-deoxyphosphogluconate aldolase / (4S)-4-hydroxy-2-oxoglutarate aldolase: eda (LPV_0521), eda (LPV_1076).

Name of this pathway: Glyoxylate and dicarboxylate metabolism - Legionella pneumophila subsp. pneumophila HL06041035 (serogroup 1)
KEGG pathway lph00630
Class: Metabolism > Carbohydrate metabolism

Modules complete in this genome
- Glycine cleavage system (M00621)
